# Glycine, serine and threonine metabolism - Mycoplasmoides gallisepticum NC08_2008.031-4-3P
KEGG pathway mgan00260
Organism: Mycoplasmoides gallisepticum NC08_2008.031-4-3P (Prokaryotes > Bacteria > Mycoplasmatota > Mycoplasmoides)
Projected from a reference pathway through KEGG orthologs, so not all of it need apply to this organism.
Class: Metabolism > Amino acid metabolism

## Reactions
Glycine <=> L-Serine. 5,10-Methylenetetrahydrofolate + Glycine + H2O <=> Tetrahydrofolate + L-Serine (R00945, EC 2.1.2.1). Catalysed by glycine hydroxymethyltransferase: glyA (HFMG08NCA_2174).
Dihydrolipoylprotein => Lipoylprotein. Dihydrolipoylprotein + NAD+ <=> Lipoylprotein + NADH + H+ (R03815, EC 1.8.1.4). Catalysed by dihydrolipoyl dehydrogenase: lpd (HFMG08NCA_3555).
2-Phospho-D-glycerate <=> 3-Phospho-D-glycerate (R01518, EC 5.4.2.12). Catalysed by 2,3-bisphosphoglycerate-independent phosphoglycerate mutase: gpmI (HFMG08NCA_4378).
